Lactobacillus sakei strain FBL1 (Tjmoutinho/Lactobacillus): Pantothenate and CoA biosynthesis
Organism: Latilactobacillus sakei
11 reactions and 7 genes.
The model file names no subsystems; reactions are grouped by the subsystem or pathway that their identifiers have in BiGG, VMH, KEGG or MetaCyc, so a group may be only a fragment of its pathway.

1. CoA:apo-[acyl-carrier-protein] pantetheinephosphotransferase (rxn06023_c), EC 2.7.8.-, 2.7.8.7
   CoA + apo-ACP <=> Adenosine 3-5-bisphosphate + ACP  (cytosol)
   Genes: 1599_._19_._peg_._1103

2. ATP:pantothenate 4'-phosphotransferase (rxn12510_c), EC 2.7.1.33
   ATP + PAN <=> ADP + H+ + 4-phosphopantothenate  (cytosol)
   Genes: 1599_._19_._peg_._1219 or 1599_._19_._peg_._1219

3. (R)-4'-Phosphopantothenate:L-cysteine ligase (rxn09177_c), EC 6.3.2.5
   CTP + L-Cysteine + 4-phosphopantothenate => PPi + CMP + 2 H+ + (R)-4'-Phosphopantothenoyl-L-cysteine  (cytosol)
   Genes: 1599_._19_._peg_._1503

4. ATP:pantothenate 4'-phosphotransferase (rxn03047_c), EC 2.7.1.33
   ATP + N-Pantothenoylcysteine <=> ADP + H+ + (R)-4'-Phosphopantothenoyl-L-cysteine  (cytosol)
   Genes: 1599_._19_._peg_._1219

5. N-[(R)-4'-Phosphopantothenoyl]-L-cysteine carboxy-lyase (rxn02341_c), EC 4.1.1.36
   H+ + (R)-4'-Phosphopantothenoyl-L-cysteine => CO2 + Phosphopantetheine  (cytosol)
   Genes: 1599_._19_._peg_._1503 and 1599_._19_._peg_._1503

6. ATP:pantetheine-4'-phosphate adenylyltransferase (rxn02175_c), EC 2.7.7.3
   ATP + Phosphopantetheine <=> PPi + Dephospho-CoA  (cytosol)
   Genes: 1599_._19_._peg_._35

7. ATP:dephospho-CoA 3'-phosphotransferase (rxn00100_c), EC 2.7.1.24
   ATP + Dephospho-CoA => ADP + CoA + H+  (cytosol)
   Genes: 1599_._19_._peg_._774

8. ATP:pantothenate 4'-phosphotransferase (rxn02128_c), EC 2.7.1.33, 2.7.1.34
   ATP + Pantetheine <=> ADP + H+ + Phosphopantetheine  (cytosol)
   Genes: 1599_._19_._peg_._1219

9. (R)-4'-Phosphopantothenate:L-cysteine ligase (rxn12512_c), EC 6.3.2.5, 6.3.2.51
   ATP + L-Cysteine + 4-phosphopantothenate => PPi + AMP + 2 H+ + (R)-4'-Phosphopantothenoyl-L-cysteine  (cytosol)
   Genes: 1599_._19_._peg_._1503

10. (R)-Pantoate:NADP+ 2-oxidoreductase (rxn01790_c), EC 1.1.1.169
   NADP + Pantoate <=> NADPH + H+ + 2-Dehydropantoate  (cytosol)
   Genes: 1599_._19_._peg_._562 or 1599_._19_._peg_._562

11. 5,10-Methylenetetrahydrofolate:3-methyl-2-oxobutanoate hydroxymethyltransferase (rxn00912_c), EC 2.1.2.11
   H2O + 3-Methyl-2-oxobutanoate + 5-10-Methylenetetrahydrofolate <=> Tetrahydrofolate + 2-Dehydropantoate  (cytosol)
   Genes: 1599_._19_._peg_._1526

Genes: 1599_._19_._peg_._1503, 1599_._19_._peg_._774, 1599_._19_._peg_._35, 1599_._19_._peg_._1103, 1599_._19_._peg_._1219, 1599_._19_._peg_._562, 1599_._19_._peg_._1526